Gut microbiome atlas model msp_0947: Ubiquinone and other terpenoid-quinone biosynthesis
Organism: [Clostridium] sp. 26 22 (metagenomic species pangenome msp_0947)
11 reactions.
The model file names no subsystems; reactions are grouped by the subsystem or pathway that their identifiers have in BiGG, VMH, KEGG or MetaCyc, so a group may be only a fragment of its pathway.

1. L-Tyrosine:2-oxoglutarate aminotransferase (rxn00527), EC 2.6.1.1, 2.6.1.1, 2.6.1.9, 2.6.1.5, 2.6.1.57, 2.6.1.9
   2-Oxoglutarate + L-Tyrosine <-> L-Glutamate + p-hydroxyphenylpyruvate  (cytosol)

2. 4-Hydroxyphenylpyruvate:oxygen oxidoreductase (rxn01827), EC 1.13.11.27
   O2 + p-hydroxyphenylpyruvate -> CO2 + Homogentisate  (cytosol)

3. 2-octaprenyl-6-hydroxyphenol methylase (rxn03395), EC 2.1.1.64
   S-Adenosyl-L-methionine + 2-Octaprenyl-6-hydroxyphenol -> S-Adenosyl-homocysteine + H+ + 2-Octaprenyl-6-methoxyphenol  (cytosol)

4. 3-demethylubiquinone-9 3-o-methyltransferase (rxn11946), EC 2.1.1.64
   S-Adenosyl-L-methionine + 2-Octaprenyl-3-methyl-5-hydroxy-6-methoxy-1,4-benzoquinone <-> S-Adenosyl-homocysteine + Ubiquinone-8  (cytosol)

5. S-adenosyl-L-methionine:3-polyprenylcatechol 1-O-methyltransferase (rxn14029), EC 2.1.1.-
   S-Adenosyl-L-methionine + 3-Polyprenylcatechol <-> S-Adenosyl-homocysteine + 2-Polyprenyl-6-methoxyphenol  (cytosol)

6. rxn03397, EC 2.1.1.-
   S-Adenosyl-L-methionine + 2-Octaprenyl-6-methoxy-1,4-benzoquinone -> S-Adenosyl-homocysteine + H+ + 2-Octaprenyl-3-methyl-6-methoxy-1,4-benzoquinone  (cytosol)

7. rxn04674, EC 2.1.1.-
   S-Adenosyl-L-methionine + Demethylphylloquinone -> S-Adenosyl-homocysteine + H+ + Vitamin K1  (cytosol)

8. S-adenosyl-L-methionine:gamma-tocopherol 5-O-methyltransferase (rxn05004), EC 2.1.1.95
   S-Adenosyl-L-methionine + gamma-Tocopherol -> S-Adenosyl-homocysteine + H+ + Vitamin E  (cytosol)

9. s-adenosylmethione:2-demethylmenaquinol methyltransferase (rxn06831), EC 2.1.1.-
   S-Adenosyl-L-methionine + H+ + 2dmmq7 -> S-Adenosyl-homocysteine + mql7  (cytosol)

10. rxn07335, EC 2.1.1.95
   S-Adenosyl-L-methionine + delta-Tocopherol -> S-Adenosyl-homocysteine + H+ + beta-Tocopherol  (cytosol)

11. 2-succinyl-5-enolpyruvyl-6-hydroxy-3-cyclohexene-1-carboxylate (rxn11702), EC 2.2.1.9
   2-Oxoglutarate + H+ + Isochorismate -> CO2 + 2-Succinyl-5-enolpyruvyl-6-hydroxy-3-cyclohexene-1-carboxylate  (cytosol)